SRR22360846_bin.1 (ParkinsonLab/Chicken_microbiome): salinosporamide A biosynthesis
Organism: an organism or community that the file does not name
11 reactions and 2 genes.

- Phosphate + Adenosine <-> Adenine + Ribose 1-phosphate in the cytosol. Adenosine:phosphate alpha-D-ribosyltransferase (EC 2.4.2.1), encoded by k141_56562_36606_37304.
- Phosphate + Deoxyadenosine <-> Adenine + deoxyribose-1-phosphate in the cytosol. Deoxyadenosine:orthophosphate ribosyltransferase (EC 2.4.2.1), encoded by k141_56562_36606_37304.
- Phosphate + Deoxyguanosine <-> Guanine + deoxyribose-1-phosphate in the cytosol. Deoxyguanosine:orthophosphate ribosyltransferase (EC 2.4.2.2, 2.4.2.4), encoded by k141_28142_1413_241 or k141_56562_36606_37304.
- Phosphate + Guanosine <-> Ribose 1-phosphate + Guanine in the cytosol. guanosine:phosphate alpha-D-ribosyltransferase (EC 2.4.2.1), encoded by k141_56562_36606_37304.
- Phosphate + Inosine <-> Ribose 1-phosphate + HYXN in the cytosol. inosine:phosphate alpha-D-ribosyltransferase (EC 2.4.2.1), encoded by k141_56562_36606_37304.
- Phosphate + Deoxyinosine <-> HYXN + deoxyribose-1-phosphate in the cytosol. Deoxyinosine:orthophosphate ribosyltransferase (EC 2.4.2.2, 2.4.2.4), encoded by k141_28142_1413_241 or k141_56562_36606_37304.
- Phosphate + Deoxyuridine <-> Uracil + deoxyribose-1-phosphate in the cytosol. deoxyuridine:orthophosphate 2-deoxy-D-ribosyltransferase (EC 2.4.2.2, 2.4.2.4), encoded by k141_28142_1413_241 or k141_56562_36606_37304.
- Phosphate + Nebularine <-> Ribose 1-phosphate + Purine in the cytosol. purine-nucleoside:phosphate ribosyltransferase (EC 2.4.2.1), encoded by k141_56562_36606_37304.
- Phosphate + N-Ribosylnicotinamide -> H+ + Ribose 1-phosphate + Nicotinamide in the cytosol. N-Ribosylnicotinamide:orthophosphate ribosyltransferase (EC 2.4.2.1), encoded by k141_56562_36606_37304.
- Phosphate + Nicotinate D-ribonucleoside -> H+ + Ribose 1-phosphate + Niacin in the cytosol. Nicotinate D-ribonucleoside:orthophosphate ribosyltransferase (EC 2.4.2.1), encoded by k141_56562_36606_37304.
- Phosphate + Xanthosine -> Ribose 1-phosphate + XAN in the cytosol. Xanthosine:orthophosphate ribosyltransferase (EC 2.4.2.1), encoded by k141_56562_36606_37304.

Genes: k141_56562_36606_37304, k141_28142_1413_241